# De Novo Triacylglycerol Biosynthesis TG(18:1(9Z)/24:1(15Z)/18:3(6Z,9Z,12Z)) (SMP0155144)

Organism: Bos taurus
Category: Metabolite Pathway / Metabolic
Propagated by homology from SMP0022355

## Summary
A triglyceride (TG, triacylglycerol, TAG, or triacylglyceride) is an ester derived from glycerol and three fatty acids. Triglycerides are the main constituents of body fat in humans and other animals, as well as vegetable fat. They are also present in the blood to enable the bidirectional transference of adipose fat and blood glucose from the liver, and are a major component of human skin oils. (Wikipedia) De novo biosynthesis of triglycerides is also known as the phosphatidic acid pathway, and it is mainly associated with the liver and adipose tissue. All membrane-localized enzymes are coloured dark green in the image. First, dihydroxyacetone phosphate (or glycerone phosphate) from glycolysis is used by the cytosolic enzyme glycerol-3-phosphate dehydrogenase [NAD(+)] to synthesize sn-glycerol 3-phosphate. Second, the mitochondrial outer membrane enzyme glycerol-3-phosphate acyltransferase esterifies an acyl-group to the sn-1 position of sn-glycerol 3-phosphate to form 1-acyl-sn-glycerol 3-phosphate (lysophosphatidic acid or LPA). The next three steps are localized to the endoplasmic reticulum membrane. The enzyme 1-acyl-sn-glycerol-3-phosphate acyltransferase converts LPA into phosphatidic acid (1,2-diacyl-sn-glycerol 3-phosphate) by esterifying an acyl-group to the sn-2 position of the glycerol backbone. Next, magnesium-dependent phosphatidate phosphatase catalyzes the conversion of phosphatidic acid into diacylglycerol. Last, the enzyme diacylglycerol O-acyltransferase synthesizes triacylglycerol from diacylglycerol and a fatty acyl-CoA.

## Reactions among these elements
1. Dihydroxyacetone phosphate + NADH => Glycerol 3-phosphate + NAD; catalyst: Glycerol-3-phosphate dehydrogenase [NAD(+)], cytoplasmic (GPD1)
2. Oleoyl-CoA + Glycerol 3-phosphate => Coenzyme A + LysoPA(18:1(9Z)/0:0); catalyst: Glycerol-3-phosphate acyltransferase (GNPAT), glycerol-3-phosphate acyltransferase
3. LysoPA(18:1(9Z)/0:0) + Nervonoyl-CoA => Coenzyme A + PA(18:1(9Z)/24:1(15Z)); catalyst: 1-Acyl-sn-glycerol-3-phosphate acyltransferase (AGPAT1)
4. PA(18:1(9Z)/24:1(15Z)) + Water => DG(18:1(9Z)/24:1(15Z)/0:0) + Phosphate; catalyst: Phosphatidate phosphatase
5. DG(18:1(9Z)/24:1(15Z)/0:0) + γ-Linolenoyl-CoA => TG(18:1(9Z)/24:1(15Z)/18:3(6Z,9Z,12Z)) + Coenzyme A; catalyst: Diacylglycerol O-acyltransferase

## Proteins
Glycerol-3-phosphate dehydrogenase [NAD(+)], cytoplasmic (GPD1, Q5EA88)

## Metabolites
Coenzyme A; DG(18:1(9Z)/24:1(15Z)/0:0); Dihydroxyacetone phosphate; Glycerol 3-phosphate; Hydrogen Ion; LysoPA(18:1(9Z)/0:0); NAD; NADH; Nervonoyl-CoA; Oleoyl-CoA; PA(18:1(9Z)/24:1(15Z)); Phosphate; TG(18:1(9Z)/24:1(15Z)/18:3(6Z,9Z,12Z)); Water; γ-Linolenoyl-CoA

## References
PMID 16305752, PMID 16276094, PMID 11860120, PMID 19393038, PMID 11827942, PMID 12077321